One subsystem of AGORA 1.03 Streptococcus infantis ATCC 700779, a genome-scale metabolic model of Streptococcus infantis ATCC 700779: 12 reactions and 9 genes.

1. N-acetylornithine carbamoyltransferase
   N(2)-acetyl-L-ornithine + Carbamoyl phosphate => N-Acetyl-L-citrulline + phosphate  (cytosol)
   Genes: g.3632.peg.1351

2. arginine decarboxylase, EC 4.1.1.19
   L-argininium(1+) + H+ => agmatinium(2+) + CO2  (cytosol)
   Genes: g.3632.peg.347

3. Agmantine deiminase
   agmatinium(2+) + H2O => N-Carbamoylputrescine + Ammonium  (cytosol)
   Genes: g.3632.peg.783

4. L-Erythro-4-Hydroxyglutamate:2-Oxoglutarate Aminotransferase, EC 2.6.1.23
   2-Oxoglutarate + erythro-4-hydroxy-L-glutamate(1-) => 4-hydroxy-2-oxoglutarate(2-) + L-glutamate(1-)  (cytosol)
   Genes: g.3632.peg.460 or g.3632.peg.1359

5. ornithine transacetylase, EC 2.3.1.35
   N(2)-acetyl-L-ornithine + L-glutamate(1-) <=> N-acetyl-L-glutamate(2-) + Ornithine  (cytosol)
   Genes: 889204.3.peg.436

6. putative succinylornthine synthesis (hypothetical reaction)
   Ornithine + Succinate => H2O + N2-Succinyl-L-ornithine  (cytosol)

7. N-succinyl-L-ornithine transcarbamylase
   Carbamoyl phosphate + N2-Succinyl-L-ornithine => phosphate + N-succinyl-L-citrulline  (cytosol)

8. N-succinyl-L-citrulline desuccinylase (spontaneous)
   H2O + N-succinyl-L-citrulline => L-citrulline + H+ + Succinate  (cytosol)

9. gamma-glutamyl-gamma aminobutyric acid dehydrogenase, EC 1.2.1.-
   gamma-glutamyl-gamma-butyraldehyde + H2O + NADP+ <=> gamma-glutamyl-gamma aminobutyric acid + 2 H+ + NADPH  (cytosol)
   Genes: g.3632.peg.59

10. Gamma-glutamyl-gamma aminobutyric acid dehydrogenase, NAD
   gamma-glutamyl-gamma-butyraldehyde + H2O + NAD+ <=> gamma-glutamyl-gamma aminobutyric acid + 2 H+ + NADH  (cytosol)
   Genes: g.3632.peg.59

11. methylthioadenosine nucleosidase, EC 3.2.2.16, 3.2.2.9
   5-Methylthioadenosine + H2O => 5-Methylthio-D-ribose + Adenine  (cytosol)
   Genes: g.3632.peg.603 and g.3632.peg.603

12. urease, EC 3.5.1.5
   H2O + 2 H+ + Urea => CO2 + 2 Ammonium  (cytosol)
   Genes: g.3632.peg.45

Subsystem: Arginine and proline metabolism